Model Exported from COBRA Toolbox (duartetorreserick/Genome-scale_metabolic_reconstruction): Reactions with no subsystem (part 1 of 3)
Organism: an organism or community that the file does not name
317 reactions and 411 genes.

1. RXN-17121, EC 2.1.1.319
   a [protein]-L-arginine + 2 S-adenosyl-L-methionine => a [protein]-Nomega,Nomega-dimethyl-L-arginine + 2 S-adenosyl-L-homocysteine + 2 H+  (cytosol)
   Genes: G_PHVUL.002G105300 [PHVUL.002G105300] or G_PHVUL.004G172200 [PHVUL.004G172200] or G_PHVUL.005G024700 [PHVUL.005G024700] or G_PHVUL.009G198900 [PHVUL.009G198900] or G_PHVUL.009G099900 [PHVUL.009G099900] or G_PHVUL.009G248200 [PHVUL.009G248200] or G_PHVUL.003G001000 [PHVUL.003G001000] or G_PHVUL.003G105500 [PHVUL.003G105500]

2. RXN-16889, EC 2.1.1.321
   a [protein]-L-arginine + S-adenosyl-L-methionine <=> S-adenosyl-L-homocysteine + H+ + a [protein]-Nomega-methyl-L-arginine  (cytosol)
   Genes: G_PHVUL.011G027550 [PHVUL.011G027550] or G_PHVUL.006G006200 [PHVUL.006G006200] or G_PHVUL.003G105500 [PHVUL.003G105500] or G_PHVUL.003G001000 [PHVUL.003G001000] or G_PHVUL.009G248200 [PHVUL.009G248200] or G_PHVUL.009G099900 [PHVUL.009G099900] or G_PHVUL.009G198900 [PHVUL.009G198900] or G_PHVUL.005G024700 [PHVUL.005G024700] or G_PHVUL.004G172200 [PHVUL.004G172200] or G_PHVUL.002G105300 [PHVUL.002G105300]
   Rhea 48101

3. RXN-16892
   S-adenosyl-L-methionine + a [protein]-Nomega-methyl-L-arginine <=> S-adenosyl-L-homocysteine + H+ + a [protein]-Nomega,N'omega-dimethyl-L-arginine  (cytosol)
   Genes: G_PHVUL.009G099900 [PHVUL.009G099900] or G_PHVUL.011G027550 [PHVUL.011G027550] or G_PHVUL.006G006200 [PHVUL.006G006200]

4. RXN-16891
   S-adenosyl-L-methionine + a [protein]-Nomega-methyl-L-arginine <=> a [protein]-Nomega,Nomega-dimethyl-L-arginine + S-adenosyl-L-homocysteine + H+  (cytosol)
   Genes: G_PHVUL.003G105500 [PHVUL.003G105500] or G_PHVUL.003G001000 [PHVUL.003G001000] or G_PHVUL.009G248200 [PHVUL.009G248200] or G_PHVUL.009G099900 [PHVUL.009G099900] or G_PHVUL.009G198900 [PHVUL.009G198900] or G_PHVUL.005G024700 [PHVUL.005G024700] or G_PHVUL.004G172200 [PHVUL.004G172200] or G_PHVUL.002G105300 [PHVUL.002G105300]
   Rhea 48105

5. L-galactonolactone dehydrogenase (RXN-13183), EC 1.3.2.3
   L-galactono-1,4-lactone + 4 an oxidized c-type cytochrome <=> 4 H+ + 4 a reduced c-type cytochrome + L-dehydro-ascorbate  (cytosol)
   Genes: G_PHVUL.007G247900 [PHVUL.007G247900]

6. RXN-13183-CPD-330/Cytochromes-C554-Ox//L-DEHYDRO-ASCORBATE/Cytochromes-C554-Red/PROTON.77.
   L-galactono-1,4-lactone + 4 an oxidized cytochrome c554 <=> 4 H+ + L-dehydro-ascorbate + 4 a reduced cytochrome c554  (cytosol)
   Genes: G_PHVUL.007G247900 [PHVUL.007G247900]

7. D-LACTATE-DEHYDROGENASE-CYTOCHROME-RXN-D-LACTATE/Cytochromes-C554-Ox//PYRUVATE/Cytochromes-C554-Red/PROTON.68.
   2 an oxidized cytochrome c554 + (R)-lactate <=> 2 H+ + pyruvate + 2 a reduced cytochrome c554  (cytosol)
   Genes: G_PHVUL.001G199000 [PHVUL.001G199000]

8. D-LACTATE-DEHYDROGENASE-CYTOCHROME-RXN-D-LACTATE/Oxidized-CycA1-cytochromes//PYRUVATE/Reduced-CycA1-cytochromes/PROTON.80.
   (R)-lactate + 2 an oxidized CycA1 cytochrome <=> 2 H+ + pyruvate + 2 a reduced CycA1 cytochrome  (cytosol)
   Genes: G_PHVUL.001G199000 [PHVUL.001G199000]

9. ORNITHINE--OXO-ACID-AMINOTRANSFERASE-RXN-L-ORNITHINE/PYRUVATE//L-ALPHA-ALANINE/L-GLUTAMATE_GAMMA-SEMIALDEHYDE.69.
   pyruvate + L-ornithine <=> L-glutamate-5-semialdehyde + L-alanine  (cytosol)
   Genes: G_PHVUL.002G180400 [PHVUL.002G180400]

10. ORNITHINE--OXO-ACID-AMINOTRANSFERASE-RXN-L-ORNITHINE/2-KETO-6-AMINO-CAPROATE//LYS/L-GLUTAMATE_GAMMA-SEMIALDEHYDE.72.
   L-ornithine + 6-amino-2-oxohexanoate <=> L-glutamate-5-semialdehyde + L-lysine  (cytosol)
   Genes: G_PHVUL.002G180400 [PHVUL.002G180400]

11. ORNITHINE--OXO-ACID-AMINOTRANSFERASE-RXN-L-ORNITHINE/CPD-479//MET/L-GLUTAMATE_GAMMA-SEMIALDEHYDE.56.
   L-ornithine + 4-(methylsulfanyl)-2-oxobutanoate <=> L-glutamate-5-semialdehyde + L-methionine  (cytosol)
   Genes: G_PHVUL.002G180400 [PHVUL.002G180400]

12. ORNITHINE--OXO-ACID-AMINOTRANSFERASE-RXN-L-ORNITHINE/PHENYL-PYRUVATE//PHE/L-GLUTAMATE_GAMMA-SEMIALDEHYDE.64.
   L-ornithine + 3-phenyl-2-oxopropanoate <=> L-glutamate-5-semialdehyde + L-phenylalanine  (cytosol)
   Genes: G_PHVUL.002G180400 [PHVUL.002G180400]

13. ORNITHINE--OXO-ACID-AMINOTRANSFERASE-RXN-L-ORNITHINE/2-KETOGLUTARATE//GLT/L-GLUTAMATE_GAMMA-SEMIALDEHYDE.64.
   2-oxoglutarate + L-ornithine <=> L-glutamate + L-glutamate-5-semialdehyde  (cytosol)
   Genes: G_PHVUL.002G180400 [PHVUL.002G180400]

14. RXN-12878
   H2O + L-glutamate + 2 an oxidized ferredoxin [iron-sulfur] cluster <=> 2 H+ + ammonium + 2-oxoglutarate + 2 a reduced ferredoxin [iron-sulfur] cluster  (cytosol)
   Genes: G_PHVUL.001G123900 [PHVUL.001G123900]
   Rhea 32192; KEGG R10086

15. RXN-16837, EC 1.6.1.4
   H+ + NADH + 2 NADP+ + 2 a reduced ferredoxin [iron-sulfur] cluster <=> NAD+ + 2 NADPH + 2 an oxidized ferredoxin [iron-sulfur] cluster  (cytosol)
   Genes: G_PHVUL.003G072700 [PHVUL.003G072700]

16. RXN-9944, EC 1.8.7.2
   2 H+ + 2 a reduced ferredoxin [iron-sulfur] cluster + an oxidized thioredoxin => 2 an oxidized ferredoxin [iron-sulfur] cluster + a reduced thioredoxin  (cytosol)
   Genes: G_PHVUL.004G020500 [PHVUL.004G020500] or G_PHVUL.004G000400 [PHVUL.004G000400]
   KEGG R09502

17. 1.8.4.14-RXN (_1.8.4.14-RXN)
   H2O + L-methionine + an oxidized thioredoxin <=> L-methionine-(R)-S-oxide + a reduced thioredoxin  (cytosol)
   Genes: G_PHVUL.011G173000 [PHVUL.011G173000]
   Rhea 21262; KEGG R07608

18. zeaxanthin epoxidase (RXN-13193), EC 1.14.15.21
   4 H+ + 2 oxygen + 4 a reduced ferredoxin [iron-sulfur] cluster + zeaxanthin => 2 H2O + violaxanthin + 4 an oxidized ferredoxin [iron-sulfur] cluster  (cytosol)
   Genes: G_PHVUL.002G018700 [PHVUL.002G018700] or G_PHVUL.L004437 [PHVUL.L004437] or G_PHVUL.011G214600 [PHVUL.011G214600] or G_PHVUL.003G243800 [PHVUL.003G243800]
   Rhea 14944, 14940; KEGG R10070

19. violaxanthin de-epoxidase (RXN-13185), EC 1.23.5.1
   2 H+ + violaxanthin + 2 L-ascorbate <=> 2 H2O + 2 L-dehydro-ascorbate + zeaxanthin  (cytosol)
   Genes: G_PHVUL.002G265800 [PHVUL.002G265800] or G_PHVUL.006G108200 [PHVUL.006G108200]
   Rhea 32374; KEGG R10055

20. RXN-13183-CPD-330/Oxidized-cytochromes-C4//L-DEHYDRO-ASCORBATE/Reduced-cytochromes-C4/PROTON.83.
   L-galactono-1,4-lactone + 4 an oxidized cytochrome c4 <=> 4 H+ + L-dehydro-ascorbate + 4 a reduced cytochrome c4  (cytosol)
   Genes: G_PHVUL.007G247900 [PHVUL.007G247900]

21. RXN-13183-CPD-330/Oxidized-CycA1-cytochromes//L-DEHYDRO-ASCORBATE/Reduced-CycA1-cytochromes/PROTON.89.
   L-galactono-1,4-lactone + 4 an oxidized CycA1 cytochrome <=> 4 H+ + L-dehydro-ascorbate + 4 a reduced CycA1 cytochrome  (cytosol)
   Genes: G_PHVUL.007G247900 [PHVUL.007G247900]

22. D-LACTATE-DEHYDROGENASE-CYTOCHROME-RXN-D-LACTATE/Oxidized-cytochromes-C4//PYRUVATE/Reduced-cytochromes-C4/PROTON.74.
   (R)-lactate + 2 an oxidized cytochrome c4 <=> 2 H+ + pyruvate + 2 a reduced cytochrome c4  (cytosol)
   Genes: G_PHVUL.001G199000 [PHVUL.001G199000]

23. 2OXOGLUTDECARB-RXN (_2OXOGLUTDECARB-RXN), EC 1.2.4.2
   H+ + 2-oxoglutarate + a [2-oxoglutarate dehydrogenase E2 protein] N6-lipoyl-L-lysine => CO2 + a [2-oxoglutarate dehydrogenase E2 protein] N6-S-succinyldihydrolipoyl-L-lysine  (cytosol)
   Genes: G_PHVUL.008G014400 [PHVUL.008G014400] or G_PHVUL.007G011400 [PHVUL.007G011400]
   Rhea 12189

24. Biomass
   1420.46 H2O + 2.69447 ATP + 55.6881 beta-D-fructofuranose + 80.2328 sucrose + 85.753 L-glutamate + 1400 N-methylethanolamine phosphate + 44.967 beta-D-glucopyranose + 2.69447 GTP + 56.8168 GDP-beta-L-galactose + 9.24734 citrate + 22.7417 palmitate + 10.904 stearate + 1059.91 L-asparagine + 9.24497 L-valine + 3.27096 L-aspartate + 12.8692 glycine + 16.4207 (S)-malate + 2.69447 L-glutamine + 7.69693 L-phenylalanine + 2.67899 L-isoleucine + 19.0645 oleate + 10.4071 succinate + 21.0336 myo-inositol + 2.88841 L-proline + 5.73563 5-oxo-L-proline + 9.28434 L-serine + 4.5836 L-threonine + 66.5721 linoleate => 774.167 H+ + 32.4465 diphosphate + 56.8168 GDP  (cytosol)

25. ORNITHINE--OXO-ACID-AMINOTRANSFERASE-RXN-L-ORNITHINE/2-KETO-ISOVALERATE//VAL/L-GLUTAMATE_GAMMA-SEMIALDEHYDE.67.
   L-ornithine + 3-methyl-2-oxobutanoate <=> L-glutamate-5-semialdehyde + L-valine  (cytosol)
   Genes: G_PHVUL.002G180400 [PHVUL.002G180400]

26. ORNITHINE--OXO-ACID-AMINOTRANSFERASE-RXN-L-ORNITHINE/2-KETO-GLUTARAMATE//GLN/L-GLUTAMATE_GAMMA-SEMIALDEHYDE.67.
   L-ornithine + 2-oxoglutaramate <=> L-glutamate-5-semialdehyde + L-glutamine  (cytosol)
   Genes: G_PHVUL.002G180400 [PHVUL.002G180400]

27. ORNITHINE--OXO-ACID-AMINOTRANSFERASE-RXN-L-ORNITHINE/P-HYDROXY-PHENYLPYRUVATE//TYR/L-GLUTAMATE_GAMMA-SEMIALDEHYDE.73.
   L-ornithine + 3-(4-hydroxyphenyl)pyruvate <=> L-tyrosine + L-glutamate-5-semialdehyde  (cytosol)
   Genes: G_PHVUL.002G180400 [PHVUL.002G180400]

28. ORNITHINE--OXO-ACID-AMINOTRANSFERASE-RXN-L-ORNITHINE/GLYOX//GLY/L-GLUTAMATE_GAMMA-SEMIALDEHYDE.54.
   L-ornithine + glyoxylate <=> L-glutamate-5-semialdehyde + glycine  (cytosol)
   Genes: G_PHVUL.002G180400 [PHVUL.002G180400]

29. 4-aminobutanoate:glyoxylate aminotransferase (RXN-13328), EC 2.6.1.96
   4-aminobutanoate + glyoxylate <=> succinate semialdehyde + glycine  (cytosol)
   Genes: G_PHVUL.011G024300 [PHVUL.011G024300]
   Rhea 32270; KEGG R10179

30. RXN0-7188
   L-methionine + hydrogen peroxide => H2O + L-methionine-(R)-S-oxide  (cytosol)

31. ATP:1D-myo-inositol-1,4,5-trisphosphate 3,6-phosphotransferase (RXN-13197), EC 2.7.1.151
   2 ATP + D-myo-inositol (1,4,5)-trisphosphate <=> 2 H+ + 2 ADP + D-myo-inositol 1,3,4,5,6-pentakisphosphate  (cytosol)
   Genes: G_PHVUL.011G214900 [PHVUL.011G214900]
   Rhea 32362; KEGG R10065

32. RXN-14014-DELTA1-PIPERIDEINE-2-6-DICARBOXYLATE/NAD/WATER//CPD-14443/NADH/PROTON.70.
   H+ + NADH + (2S,4S)-4-hydroxy-2,3,4,5-tetrahydrodipicolinate => H2O + NAD+ + (S)-2,3,4,5-tetrahydrodipicolinate  (cytosol)
   Genes: G_PHVUL.010G108900 [PHVUL.010G108900] or G_PHVUL.007G066600 [PHVUL.007G066600] or G_PHVUL.001G003100 [PHVUL.001G003100]

33. GLUCOSE-1-PHOSPHAT-RXN-GLC-1-P/WATER//ALPHA-GLUCOSE/Pi.32.
   H2O + alpha-D-glucopyranose 1-phosphate => phosphate + alpha-D-glucopyranose  (cytosol)
   Genes: G_PHVUL.002G004200 [PHVUL.002G004200] or G_PHVUL.002G004300 [PHVUL.002G004300] or G_PHVUL.001G078300 [PHVUL.001G078300] or G_PHVUL.009G221900 [PHVUL.009G221900] or G_PHVUL.009G169900 [PHVUL.009G169900] or G_PHVUL.003G126200 [PHVUL.003G126200]

34. RXN-13470-CPD-14461/WATER//CPD-8097/ALPHA-GLUCOSE.40.
   H2O + esculin <=> alpha-D-glucopyranose + esculetin  (cytosol)

35. GLUCOKIN-RXN-ALPHA-GLUCOSE/ATP//GLC-6-P/ADP/PROTON.38.
   ATP + alpha-D-glucopyranose => H+ + ADP + beta-D-glucose 6-phosphate  (cytosol)
   Genes: G_PHVUL.003G231300 [PHVUL.003G231300] or G_PHVUL.011G023700 [PHVUL.011G023700] or G_PHVUL.001G007000 [PHVUL.001G007000] or G_PHVUL.002G034000 [PHVUL.002G034000]

36. RXN66-526-GLC-6-P/WATER//ALPHA-GLUCOSE/Pi.32.
   H2O + beta-D-glucose 6-phosphate => phosphate + alpha-D-glucopyranose  (cytosol)
   Genes: G_PHVUL.002G004200 [PHVUL.002G004200] or G_PHVUL.002G004300 [PHVUL.002G004300] or G_PHVUL.001G078300 [PHVUL.001G078300] or G_PHVUL.009G221900 [PHVUL.009G221900] or G_PHVUL.009G169900 [PHVUL.009G169900] or G_PHVUL.003G126200 [PHVUL.003G126200]

37. GLUCOKIN-RXN-ALPHA-GLUCOSE/ATP//ALPHA-GLC-6-P/ADP/PROTON.44.
   ATP + alpha-D-glucopyranose => H+ + ADP + alpha-D-glucose 6-phosphate  (cytosol)
   Genes: G_PHVUL.003G231300 [PHVUL.003G231300] or G_PHVUL.011G023700 [PHVUL.011G023700] or G_PHVUL.001G007000 [PHVUL.001G007000] or G_PHVUL.002G034000 [PHVUL.002G034000]

38. RXN66-526-ALPHA-GLC-6-P/WATER//ALPHA-GLUCOSE/Pi.38.
   H2O + alpha-D-glucose 6-phosphate => phosphate + alpha-D-glucopyranose  (cytosol)
   Genes: G_PHVUL.002G004200 [PHVUL.002G004200] or G_PHVUL.002G004300 [PHVUL.002G004300] or G_PHVUL.001G078300 [PHVUL.001G078300] or G_PHVUL.009G221900 [PHVUL.009G221900] or G_PHVUL.009G169900 [PHVUL.009G169900] or G_PHVUL.003G126200 [PHVUL.003G126200]

39. RXN-9603-NDP-alpha-D-glucoses/ALPHA-GLUCOSE//TREHALOSE/Nucleoside-Diphosphates/PROTON.77.
   alpha-D-glucopyranose + an NDP-alpha-D-glucose <=> H+ + a nucleoside diphosphate + alpha,alpha-trehalose  (cytosol)
   Genes: G_PHVUL.009G060600 [PHVUL.009G060600]

40. RXN-6222-NDP-glucoses/BETA-D-FRUCTOSE//Nucleoside-Diphosphates/SUCROSE/PROTON.69.
   beta-D-fructofuranose + a nucleoside diphosphate-glucose <=> H+ + a nucleoside diphosphate + sucrose  (cytosol)
   Genes: G_PHVUL.003G127500 [PHVUL.003G127500] or G_PHVUL.009G223800 [PHVUL.009G223800] or G_PHVUL.009G250800 [PHVUL.009G250800] or G_PHVUL.008G241300 [PHVUL.008G241300] or G_PHVUL.004G142800 [PHVUL.004G142800] or G_PHVUL.001G209600 [PHVUL.001G209600] or G_PHVUL.006G087300 [PHVUL.006G087300]

41. RXN-9603-NDP-alpha-D-glucoses/GLC//TREHALOSE/Nucleoside-Diphosphates/PROTON.67.
   beta-D-glucopyranose + an NDP-alpha-D-glucose <=> H+ + a nucleoside diphosphate + alpha,alpha-trehalose  (cytosol)
   Genes: G_PHVUL.009G060600 [PHVUL.009G060600]

42. RXN-6222-NDP-glucoses/CPD-10723//Nucleoside-Diphosphates/SUCROSE/PROTON.63.
   a nucleoside diphosphate-glucose + alpha-D-fructofuranose <=> H+ + a nucleoside diphosphate + sucrose  (cytosol)
   Genes: G_PHVUL.003G127500 [PHVUL.003G127500] or G_PHVUL.009G223800 [PHVUL.009G223800] or G_PHVUL.009G250800 [PHVUL.009G250800] or G_PHVUL.008G241300 [PHVUL.008G241300] or G_PHVUL.004G142800 [PHVUL.004G142800] or G_PHVUL.001G209600 [PHVUL.001G209600] or G_PHVUL.006G087300 [PHVUL.006G087300]

43. RXN-6222-ADP-D-GLUCOSE/CPD-10723//DGDP/SUCROSE/PROTON.45.
   ADP-alpha-D-glucose + alpha-D-fructofuranose <=> H+ + sucrose + dGDP  (cytosol)
   Genes: G_PHVUL.003G127500 [PHVUL.003G127500] or G_PHVUL.009G223800 [PHVUL.009G223800] or G_PHVUL.009G250800 [PHVUL.009G250800] or G_PHVUL.008G241300 [PHVUL.008G241300] or G_PHVUL.004G142800 [PHVUL.004G142800] or G_PHVUL.001G209600 [PHVUL.001G209600] or G_PHVUL.006G087300 [PHVUL.006G087300]

44. RXN-6222-ADP-D-GLUCOSE/Fructofuranose//DGDP/SUCROSE/PROTON.50.
   ADP-alpha-D-glucose + D-fructofuranose <=> H+ + sucrose + dGDP  (cytosol)
   Genes: G_PHVUL.003G127500 [PHVUL.003G127500] or G_PHVUL.009G223800 [PHVUL.009G223800] or G_PHVUL.009G250800 [PHVUL.009G250800] or G_PHVUL.008G241300 [PHVUL.008G241300] or G_PHVUL.004G142800 [PHVUL.004G142800] or G_PHVUL.001G209600 [PHVUL.001G209600] or G_PHVUL.006G087300 [PHVUL.006G087300]

45. RXN-9603-ADP-D-GLUCOSE/Glucopyranose//TREHALOSE/DGDP/PROTON.51.
   D-glucopyranose + ADP-alpha-D-glucose <=> H+ + alpha,alpha-trehalose + dGDP  (cytosol)
   Genes: G_PHVUL.009G060600 [PHVUL.009G060600]

46. RXN-9603-ADP-D-GLUCOSE/GLC//TREHALOSE/DGDP/PROTON.41.
   beta-D-glucopyranose + ADP-alpha-D-glucose <=> H+ + alpha,alpha-trehalose + dGDP  (cytosol)
   Genes: G_PHVUL.009G060600 [PHVUL.009G060600]

47. RXN-6222-ADP-D-GLUCOSE/BETA-D-FRUCTOSE//DGDP/SUCROSE/PROTON.51.
   beta-D-fructofuranose + ADP-alpha-D-glucose <=> H+ + sucrose + dGDP  (cytosol)
   Genes: G_PHVUL.003G127500 [PHVUL.003G127500] or G_PHVUL.009G223800 [PHVUL.009G223800] or G_PHVUL.009G250800 [PHVUL.009G250800] or G_PHVUL.008G241300 [PHVUL.008G241300] or G_PHVUL.004G142800 [PHVUL.004G142800] or G_PHVUL.001G209600 [PHVUL.001G209600] or G_PHVUL.006G087300 [PHVUL.006G087300]

48. RXN-9603-ADP-D-GLUCOSE/ALPHA-GLUCOSE//TREHALOSE/DGDP/PROTON.51.
   alpha-D-glucopyranose + ADP-alpha-D-glucose <=> H+ + alpha,alpha-trehalose + dGDP  (cytosol)
   Genes: G_PHVUL.009G060600 [PHVUL.009G060600]

49. RXN-9613-CPD-12575/GLC//TREHALOSE/UDP/PROTON.36.
   UDP-alpha-D-glucose + beta-D-glucopyranose <=> H+ + UDP + alpha,alpha-trehalose  (cytosol)
   Genes: G_PHVUL.010G151400 [PHVUL.010G151400]

50. RXN-9613-CPD-12575/ALPHA-GLUCOSE//TREHALOSE/UDP/PROTON.46.
   UDP-alpha-D-glucose + alpha-D-glucopyranose <=> H+ + UDP + alpha,alpha-trehalose  (cytosol)
   Genes: G_PHVUL.010G151400 [PHVUL.010G151400]

51. 3.2.1.48-RXN-SUCROSE/WATER//BETA-D-FRUCTOSE/GLC.35. (_3.2.1.48-RXN-SUCROSE/WATER//BETA-D-FRUCTOSE/GLC.35.)
   H2O + sucrose => beta-D-fructofuranose + beta-D-glucopyranose  (cytosol)
   Genes: G_PHVUL.007G091300 [PHVUL.007G091300] or G_PHVUL.007G203100 [PHVUL.007G203100] or G_PHVUL.001G224200 [PHVUL.001G224200] or G_PHVUL.002G266600 [PHVUL.002G266600]

52. GLUCOKIN-RXN-GLC/ATP//ALPHA-GLC-6-P/ADP/PROTON.34.
   ATP + beta-D-glucopyranose => H+ + ADP + alpha-D-glucose 6-phosphate  (cytosol)
   Genes: G_PHVUL.003G231300 [PHVUL.003G231300] or G_PHVUL.011G023700 [PHVUL.011G023700] or G_PHVUL.001G007000 [PHVUL.001G007000] or G_PHVUL.002G034000 [PHVUL.002G034000]

53. RXN-16998-ALPHA-GLUCOSE-16-BISPHOSPHATE/Phosphoglucomutase//ALPHA-GLC-6-P/Phosphorylated-phosphoglucomutase.98.
   alpha-glucose 1,6-bisphosphate + a phosphoglucomutase <=> alpha-D-glucose 6-phosphate + a phosphorylated phosphoglucomutase  (cytosol)
   Genes: G_PHVUL.007G064900 [PHVUL.007G064900] or G_PHVUL.007G094900 [PHVUL.007G094900] or G_PHVUL.002G318400 [PHVUL.002G318400] or G_PHVUL.002G096000 [PHVUL.002G096000]

54. PHOSPHOGLUCMUT-RXN-GLC-1-P//ALPHA-GLC-6-P.23.
   alpha-D-glucopyranose 1-phosphate <=> alpha-D-glucose 6-phosphate  (cytosol)
   Genes: G_PHVUL.002G096000 [PHVUL.002G096000] or G_PHVUL.002G318400 [PHVUL.002G318400] or G_PHVUL.007G094900 [PHVUL.007G094900] or G_PHVUL.007G064900 [PHVUL.007G064900]

55. MYO-INOSITOL-1-PHOSPHATE-SYNTHASE-RXN-ALPHA-GLC-6-P//1-L-MYO-INOSITOL-1-P.36.
   alpha-D-glucose 6-phosphate => 1D-myo-inositol 3-monophosphate  (cytosol)
   Genes: G_PHVUL.001G251000 [PHVUL.001G251000] or G_PHVUL.002G261700 [PHVUL.002G261700]

56. TREHALOSE6PSYN-RXN-CPD-12575/ALPHA-GLC-6-P//TREHALOSE-6P/UDP/PROTON.49.
   UDP-alpha-D-glucose + alpha-D-glucose 6-phosphate <=> H+ + UDP + alpha,alpha-trehalose 6-phosphate  (cytosol)
   Genes: G_PHVUL.003G016300 [PHVUL.003G016300] or G_PHVUL.003G150400 [PHVUL.003G150400] or G_PHVUL.003G053000 [PHVUL.003G053000] or G_PHVUL.003G198800 [PHVUL.003G198800] or G_PHVUL.009G180300 [PHVUL.009G180300] or G_PHVUL.005G076500 [PHVUL.005G076500] or G_PHVUL.011G170300 [PHVUL.011G170300] or G_PHVUL.011G127700 [PHVUL.011G127700] or G_PHVUL.007G031800 [PHVUL.007G031800] or G_PHVUL.002G072400 [PHVUL.002G072400] or G_PHVUL.002G243600 [PHVUL.002G243600] or G_PHVUL.002G102300 [PHVUL.002G102300]

57. TREHALOSE6PSYN-RXN-CPD-12575/GLC-6-P//TREHALOSE-6P/UDP/PROTON.43.
   UDP-alpha-D-glucose + beta-D-glucose 6-phosphate <=> H+ + UDP + alpha,alpha-trehalose 6-phosphate  (cytosol)
   Genes: G_PHVUL.003G016300 [PHVUL.003G016300] or G_PHVUL.003G150400 [PHVUL.003G150400] or G_PHVUL.003G053000 [PHVUL.003G053000] or G_PHVUL.003G198800 [PHVUL.003G198800] or G_PHVUL.009G180300 [PHVUL.009G180300] or G_PHVUL.005G076500 [PHVUL.005G076500] or G_PHVUL.011G170300 [PHVUL.011G170300] or G_PHVUL.011G127700 [PHVUL.011G127700] or G_PHVUL.007G031800 [PHVUL.007G031800] or G_PHVUL.002G072400 [PHVUL.002G072400] or G_PHVUL.002G243600 [PHVUL.002G243600] or G_PHVUL.002G102300 [PHVUL.002G102300]

58. RXN66-526-ALPHA-GLC-6-P/WATER//GLC/Pi.28.
   H2O + alpha-D-glucose 6-phosphate => phosphate + beta-D-glucopyranose  (cytosol)
   Genes: G_PHVUL.002G004200 [PHVUL.002G004200] or G_PHVUL.002G004300 [PHVUL.002G004300] or G_PHVUL.001G078300 [PHVUL.001G078300] or G_PHVUL.009G221900 [PHVUL.009G221900] or G_PHVUL.009G169900 [PHVUL.009G169900] or G_PHVUL.003G126200 [PHVUL.003G126200]

59. 1.1.99.28-RXN-CPD-15382/GLC//GLC-D-LACTONE/SORBITOL.38. (_1.1.99.28-RXN-CPD-15382/GLC//GLC-D-LACTONE/SORBITOL.38.)
   beta-D-glucopyranose + keto-D-fructose <=> D-glucono-1,5-lactone + D-sorbitol  (cytosol)
   Genes: G_PHVUL.005G150400 [PHVUL.005G150400]

60. 1.1.99.28-RXN-CPD-15382/ALPHA-GLUCOSE//GLC-D-LACTONE/SORBITOL.48. (_1.1.99.28-RXN-CPD-15382/ALPHA-GLUCOSE//GLC-D-LACTONE/SORBITOL.48.)
   alpha-D-glucopyranose + keto-D-fructose <=> D-glucono-1,5-lactone + D-sorbitol  (cytosol)
   Genes: G_PHVUL.005G150400 [PHVUL.005G150400]

61. AMYLOMALT-RXN-MALTOTETRAOSE/GLC//MALTOTRIOSE/CPD-15717.41.
   beta-D-glucopyranose + maltotetraose <=> beta-maltose + maltotriose  (cytosol)
   Genes: G_PHVUL.009G139500 [PHVUL.009G139500] or G_PHVUL.001G117700 [PHVUL.001G117700]

62. AMYLOMALT-RXN-MALTOTETRAOSE/Glucopyranose//MALTOTRIOSE/CPD-15717.51.
   D-glucopyranose + maltotetraose <=> beta-maltose + maltotriose  (cytosol)
   Genes: G_PHVUL.009G139500 [PHVUL.009G139500] or G_PHVUL.001G117700 [PHVUL.001G117700]

63. AMYLOMALT-RXN-MALTOTETRAOSE/ALPHA-GLUCOSE//MALTOTRIOSE/CPD-15717.51.
   alpha-D-glucopyranose + maltotetraose <=> beta-maltose + maltotriose  (cytosol)
   Genes: G_PHVUL.009G139500 [PHVUL.009G139500] or G_PHVUL.001G117700 [PHVUL.001G117700]

64. AMYLOMALT-RXN-MALTOTETRAOSE/GLC//MALTOTRIOSE/MALTOSE.39.
   beta-D-glucopyranose + maltotetraose <=> maltotriose + maltose  (cytosol)
   Genes: G_PHVUL.009G139500 [PHVUL.009G139500] or G_PHVUL.001G117700 [PHVUL.001G117700]

65. AMYLOMALT-RXN-MALTOTETRAOSE/ALPHA-GLUCOSE//MALTOTRIOSE/MALTOSE.49.
   alpha-D-glucopyranose + maltotetraose <=> maltotriose + maltose  (cytosol)
   Genes: G_PHVUL.009G139500 [PHVUL.009G139500] or G_PHVUL.001G117700 [PHVUL.001G117700]

66. GLUCOKIN-RXN-GLC/ATP//D-glucopyranose-6-phosphate/ADP/PROTON.48.
   ATP + beta-D-glucopyranose => H+ + ADP + D-glucopyranose 6-phosphate  (cytosol)
   Genes: G_PHVUL.003G231300 [PHVUL.003G231300] or G_PHVUL.011G023700 [PHVUL.011G023700] or G_PHVUL.001G007000 [PHVUL.001G007000] or G_PHVUL.002G034000 [PHVUL.002G034000]

67. RXN66-526-D-glucopyranose-6-phosphate/WATER//ALPHA-GLUCOSE/Pi.52.
   H2O + D-glucopyranose 6-phosphate => phosphate + alpha-D-glucopyranose  (cytosol)
   Genes: G_PHVUL.002G004200 [PHVUL.002G004200] or G_PHVUL.002G004300 [PHVUL.002G004300] or G_PHVUL.001G078300 [PHVUL.001G078300] or G_PHVUL.009G221900 [PHVUL.009G221900] or G_PHVUL.009G169900 [PHVUL.009G169900] or G_PHVUL.003G126200 [PHVUL.003G126200]

68. GLUCOKIN-RXN-ALPHA-GLUCOSE/ATP//D-glucopyranose-6-phosphate/ADP/PROTON.58.
   ATP + alpha-D-glucopyranose => H+ + ADP + D-glucopyranose 6-phosphate  (cytosol)
   Genes: G_PHVUL.003G231300 [PHVUL.003G231300] or G_PHVUL.011G023700 [PHVUL.011G023700] or G_PHVUL.001G007000 [PHVUL.001G007000] or G_PHVUL.002G034000 [PHVUL.002G034000]

69. RXN66-526-D-glucopyranose-6-phosphate/WATER//GLC/Pi.42.
   H2O + D-glucopyranose 6-phosphate => phosphate + beta-D-glucopyranose  (cytosol)
   Genes: G_PHVUL.002G004200 [PHVUL.002G004200] or G_PHVUL.002G004300 [PHVUL.002G004300] or G_PHVUL.001G078300 [PHVUL.001G078300] or G_PHVUL.009G221900 [PHVUL.009G221900] or G_PHVUL.009G169900 [PHVUL.009G169900] or G_PHVUL.003G126200 [PHVUL.003G126200]

70. GLUCOKIN-RXN-GLC/ATP//GLC-6-P/ADP/PROTON.28.
   ATP + beta-D-glucopyranose => H+ + ADP + beta-D-glucose 6-phosphate  (cytosol)
   Genes: G_PHVUL.003G231300 [PHVUL.003G231300] or G_PHVUL.011G023700 [PHVUL.011G023700] or G_PHVUL.001G007000 [PHVUL.001G007000] or G_PHVUL.002G034000 [PHVUL.002G034000]

71. RXN66-526-GLC-6-P/WATER//GLC/Pi.22.
   H2O + beta-D-glucose 6-phosphate => phosphate + beta-D-glucopyranose  (cytosol)
   Genes: G_PHVUL.002G004200 [PHVUL.002G004200] or G_PHVUL.002G004300 [PHVUL.002G004300] or G_PHVUL.001G078300 [PHVUL.001G078300] or G_PHVUL.009G221900 [PHVUL.009G221900] or G_PHVUL.009G169900 [PHVUL.009G169900] or G_PHVUL.003G126200 [PHVUL.003G126200]

72. RXN-13470-CPD-14461/WATER//CPD-8097/GLC.30.
   H2O + esculin <=> beta-D-glucopyranose + esculetin  (cytosol)

73. PGLUCISOM-RXN-GLC-6-P//FRUCTOSE-6P.21.
   beta-D-glucose 6-phosphate <=> beta-D-fructofuranose 6-phosphate  (cytosol)
   Genes: G_PHVUL.009G057500 [PHVUL.009G057500] or G_PHVUL.009G143550 [PHVUL.009G143550] or G_PHVUL.008G180200 [PHVUL.008G180200] or G_PHVUL.004G023500 [PHVUL.004G023500]

74. MANNPISOM-RXN-MANNOSE-6P//FRUCTOSE-6P.24.
   alpha-D-mannopyranose 6-phosphate <=> beta-D-fructofuranose 6-phosphate  (cytosol)
   Genes: G_PHVUL.008G006200 [PHVUL.008G006200]

75. SORB6PDEHYDROG-RXN-D-SORBITOL-6-P/NAD//FRUCTOSE-6P/NADH/PROTON.44.
   NAD+ + D-sorbitol 6-phosphate <=> H+ + NADH + beta-D-fructofuranose 6-phosphate  (cytosol)
   Genes: G_PHVUL.004G122700 [PHVUL.004G122700]

76. 2.7.1.90-RXN (_2.7.1.90-RXN)
   diphosphate + beta-D-fructofuranose 6-phosphate => H+ + phosphate + beta-D-fructose 1,6-bisphosphate  (cytosol)
   Genes: G_PHVUL.003G009600 [PHVUL.003G009600] or G_PHVUL.003G082000 [PHVUL.003G082000] or G_PHVUL.008G128600 [PHVUL.008G128600] or G_PHVUL.004G111200 [PHVUL.004G111200] or G_PHVUL.006G145300 [PHVUL.006G145300]
   Rhea 13616; KEGG R00764

77. PGLUCISOM-RXN-ALPHA-GLC-6-P//FRUCTOSE-6P.27.
   alpha-D-glucose 6-phosphate <=> beta-D-fructofuranose 6-phosphate  (cytosol)
   Genes: G_PHVUL.009G057500 [PHVUL.009G057500] or G_PHVUL.009G143550 [PHVUL.009G143550] or G_PHVUL.008G180200 [PHVUL.008G180200] or G_PHVUL.004G023500 [PHVUL.004G023500]

78. MANNPISOM-RXN-CPD-15711//FRUCTOSE-6P.23.
   beta-D-mannopyranose 6-phosphate <=> beta-D-fructofuranose 6-phosphate  (cytosol)
   Genes: G_PHVUL.008G006200 [PHVUL.008G006200]

79. MYO-INOSITOL-1-PHOSPHATE-SYNTHASE-RXN-GLC-6-P//1-L-MYO-INOSITOL-1-P.30.
   beta-D-glucose 6-phosphate => 1D-myo-inositol 3-monophosphate  (cytosol)
   Genes: G_PHVUL.001G251000 [PHVUL.001G251000] or G_PHVUL.002G261700 [PHVUL.002G261700]

80. GLU6PDEHYDROG-RXN-GLC-6-P/NADP//D-6-P-GLUCONO-DELTA-LACTONE/NADPH/PROTON.55.
   NADP+ + beta-D-glucose 6-phosphate => H+ + NADPH + 6-phospho D-glucono-1,5-lactone  (cytosol)
   Genes: G_PHVUL.010G143200 [PHVUL.010G143200] or G_PHVUL.008G016900 [PHVUL.008G016900] or G_PHVUL.008G148700 [PHVUL.008G148700] or G_PHVUL.004G057000 [PHVUL.004G057000] or G_PHVUL.001G223300 [PHVUL.001G223300]

81. RXN66-526-GLC-6-P/WATER//Glucopyranose/Pi.32.
   H2O + beta-D-glucose 6-phosphate => phosphate + D-glucopyranose  (cytosol)
   Genes: G_PHVUL.002G004200 [PHVUL.002G004200] or G_PHVUL.002G004300 [PHVUL.002G004300] or G_PHVUL.001G078300 [PHVUL.001G078300] or G_PHVUL.009G221900 [PHVUL.009G221900] or G_PHVUL.009G169900 [PHVUL.009G169900] or G_PHVUL.003G126200 [PHVUL.003G126200]

82. GLUCOKIN-RXN-Glucopyranose/ATP//ALPHA-GLC-6-P/ADP/PROTON.44.
   ATP + D-glucopyranose => H+ + ADP + alpha-D-glucose 6-phosphate  (cytosol)
   Genes: G_PHVUL.003G231300 [PHVUL.003G231300] or G_PHVUL.011G023700 [PHVUL.011G023700] or G_PHVUL.001G007000 [PHVUL.001G007000] or G_PHVUL.002G034000 [PHVUL.002G034000]

83. RXN66-526-ALPHA-GLC-6-P/WATER//Glucopyranose/Pi.38.
   H2O + alpha-D-glucose 6-phosphate => phosphate + D-glucopyranose  (cytosol)
   Genes: G_PHVUL.002G004200 [PHVUL.002G004200] or G_PHVUL.002G004300 [PHVUL.002G004300] or G_PHVUL.001G078300 [PHVUL.001G078300] or G_PHVUL.009G221900 [PHVUL.009G221900] or G_PHVUL.009G169900 [PHVUL.009G169900] or G_PHVUL.003G126200 [PHVUL.003G126200]

84. GLUCOKIN-RXN-Glucopyranose/ATP//GLC-6-P/ADP/PROTON.38.
   ATP + D-glucopyranose => H+ + ADP + beta-D-glucose 6-phosphate  (cytosol)
   Genes: G_PHVUL.003G231300 [PHVUL.003G231300] or G_PHVUL.011G023700 [PHVUL.011G023700] or G_PHVUL.001G007000 [PHVUL.001G007000] or G_PHVUL.002G034000 [PHVUL.002G034000]

85. RXN-16998-ALPHA-GLUCOSE-16-BISPHOSPHATE/Phosphoglucomutase//GLC-6-P/Phosphorylated-phosphoglucomutase.92.
   alpha-glucose 1,6-bisphosphate + a phosphoglucomutase <=> beta-D-glucose 6-phosphate + a phosphorylated phosphoglucomutase  (cytosol)
   Genes: G_PHVUL.007G064900 [PHVUL.007G064900] or G_PHVUL.007G094900 [PHVUL.007G094900] or G_PHVUL.002G318400 [PHVUL.002G318400] or G_PHVUL.002G096000 [PHVUL.002G096000]

86. PHOSPHOGLUCMUT-RXN-GLC-1-P//GLC-6-P.17.
   alpha-D-glucopyranose 1-phosphate <=> beta-D-glucose 6-phosphate  (cytosol)
   Genes: G_PHVUL.002G096000 [PHVUL.002G096000] or G_PHVUL.002G318400 [PHVUL.002G318400] or G_PHVUL.007G094900 [PHVUL.007G094900] or G_PHVUL.007G064900 [PHVUL.007G064900]

87. RXN-16998
   alpha-glucose 1,6-bisphosphate + a phosphoglucomutase <=> D-glucopyranose 6-phosphate + a phosphorylated phosphoglucomutase  (cytosol)
   Genes: G_PHVUL.007G064900 [PHVUL.007G064900] or G_PHVUL.007G094900 [PHVUL.007G094900] or G_PHVUL.002G318400 [PHVUL.002G318400] or G_PHVUL.002G096000 [PHVUL.002G096000]

88. RXN-16997
   alpha-D-glucopyranose 1-phosphate + a phosphorylated phosphoglucomutase <=> alpha-glucose 1,6-bisphosphate + a phosphoglucomutase  (cytosol)
   Genes: G_PHVUL.007G064900 [PHVUL.007G064900] or G_PHVUL.007G094900 [PHVUL.007G094900] or G_PHVUL.002G318400 [PHVUL.002G318400] or G_PHVUL.002G096000 [PHVUL.002G096000]

89. GLU6PDEHYDROG-RXN-ALPHA-GLC-6-P/NADP//D-6-P-GLUCONO-DELTA-LACTONE/NADPH/PROTON.61.
   alpha-D-glucose 6-phosphate + NADP+ => H+ + NADPH + 6-phospho D-glucono-1,5-lactone  (cytosol)
   Genes: G_PHVUL.010G143200 [PHVUL.010G143200] or G_PHVUL.008G016900 [PHVUL.008G016900] or G_PHVUL.008G148700 [PHVUL.008G148700] or G_PHVUL.004G057000 [PHVUL.004G057000] or G_PHVUL.001G223300 [PHVUL.001G223300]

90. 3.2.1.48-RXN-SUCROSE/WATER//BETA-D-FRUCTOSE/ALPHA-GLUCOSE.45. (_3.2.1.48-RXN-SUCROSE/WATER//BETA-D-FRUCTOSE/ALPHA-GLUCOSE.45.)
   H2O + sucrose => beta-D-fructofuranose + alpha-D-glucopyranose  (cytosol)
   Genes: G_PHVUL.007G091300 [PHVUL.007G091300] or G_PHVUL.007G203100 [PHVUL.007G203100] or G_PHVUL.001G224200 [PHVUL.001G224200] or G_PHVUL.002G266600 [PHVUL.002G266600]

91. RXN-4705-CPD-4563/WATER//BIOCHANIN-A/GLC/PROTON.39.
   H2O + biochanin A-7-O-glucoside => H+ + beta-D-glucopyranose + biochanin-A  (cytosol)

92. GLUCOSE-1-PHOSPHAT-RXN-GLC-1-P/WATER//GLC/Pi.22.
   H2O + alpha-D-glucopyranose 1-phosphate => phosphate + beta-D-glucopyranose  (cytosol)
   Genes: G_PHVUL.002G004200 [PHVUL.002G004200] or G_PHVUL.002G004300 [PHVUL.002G004300] or G_PHVUL.001G078300 [PHVUL.001G078300] or G_PHVUL.009G221900 [PHVUL.009G221900] or G_PHVUL.009G169900 [PHVUL.009G169900] or G_PHVUL.003G126200 [PHVUL.003G126200]

93. 15-OXOPROSTAGLANDIN-13-REDUCTASE-RXN-ALPHA-HYDROXY-915-DIOXOPROSTANOATE/NAD//HYDROXY-915-DIOXOPROSTA-13-ENOATE/NADH/PROTON.86. (_15-OXOPROSTAGLANDIN-13-REDUCTASE-RXN-ALPHA-HYDROXY-915-DIOXOPROSTANOATE/NAD//HYDROXY-915-DIOXOPROSTA-13-ENOATE/NADH/PROTON.86.)
   NAD+ + (5Z)-(15S)-11-alpha-hydroxy-9,15-dioxoprostanoate <=> H+ + NADH + 15-dehydro-prostaglandin E2  (cytosol)
   Genes: G_PHVUL.003G295600 [PHVUL.003G295600]

94. 15-OXOPROSTAGLANDIN-13-REDUCTASE-RXN-ALPHA-HYDROXY-915-DIOXOPROSTANOATE/NADP//HYDROXY-915-DIOXOPROSTA-13-ENOATE/NADPH/PROTON.88. (_15-OXOPROSTAGLANDIN-13-REDUCTASE-RXN-ALPHA-HYDROXY-915-DIOXOPROSTANOATE/NADP//HYDROXY-915-DIOXOPROSTA-13-ENOATE/NADPH/PROTON.88.)
   NADP+ + (5Z)-(15S)-11-alpha-hydroxy-9,15-dioxoprostanoate <=> H+ + NADPH + 15-dehydro-prostaglandin E2  (cytosol)
   Genes: G_PHVUL.003G295600 [PHVUL.003G295600]

95. RXN-11811
   H+ + ammonia <=> ammonium  (cytosol)

96. RXN-17900
   ammonium + phosphoribulosylformimino-AICAR-phosphate => H+ + H2O + 5-amino-1-(5-phospho-D-ribosyl)imidazole-4-carboxamide + D-erythro-imidazole-glycerol-phosphate  (cytosol)
   Genes: G_PHVUL.006G046400 [PHVUL.006G046400]
   Rhea 45185

97. RXN-10454
   (-)-jasmonoyl-L-isoleucine => (+)-7-epi-jasmonoyl-L-isoleucine  (cytosol)

98. RXN-18484, EC 3.5.1.127
   H2O + (+)-7-epi-jasmonoyl-L-isoleucine => L-isoleucine + (+)-7-epi-jasmonate  (cytosol)
   Genes: G_PHVUL.005G161700 [PHVUL.005G161700] or G_PHVUL.009G127200 [PHVUL.009G127200] or G_PHVUL.003G055600 [PHVUL.003G055600] or G_PHVUL.010G142600 [PHVUL.010G142600] or G_PHVUL.010G142700 [PHVUL.010G142700]
   Rhea 52033

99. CYP79D3 (1.14.13.117-RXN)
   2 NADPH + L-isoleucine + 2 oxygen => (1E,2S)-2-methylbutanal oxime + 2 NADP+ + CO2 + H2O  (cytosol)

100. RXN-10430
   (indol-3-yl)acetate + L-isoleucine + ATP => IAA-Ile + AMP + diphosphate + H+  (cytosol)

101. RXN00001
   IAA-Ile + H2O => L-isoleucine + (indol-3-yl)acetate  (cytosol)

102. RXN-2962-S-HYDROXYMETHYLGLUTATHIONE/NADP//CPD-548/NADPH/PROTON.54.
   NADP+ + S-(hydroxymethyl)glutathione => H+ + NADPH + S-formylglutathione  (cytosol)
   Genes: G_PHVUL.007G154200 [PHVUL.007G154200] or G_PHVUL.001G167100 [PHVUL.001G167100]

103. NUCLEOTIDE-PYROPHOSPHATASE-RXN-CTP/WATER//CMP/PPI/PROTON.26.
   H2O + CTP <=> H+ + diphosphate + CMP  (cytosol)
   Genes: G_PHVUL.003G210800 [PHVUL.003G210800] or G_PHVUL.011G014800 [PHVUL.011G014800] or G_PHVUL.004G176900 [PHVUL.004G176900] or G_PHVUL.007G236950 [PHVUL.007G236950] or G_PHVUL.002G303900 [PHVUL.002G303900]

104. ENOYL-ACP-REDUCT-NADPH-RXN-Stearoyl-ACPs/NADP//NADPH/Octadec-2-enoyl-ACPs/PROTON.54.
   H+ + a (2E)-octadec-2-enoyl-[acp] + NADPH => NADP+ + a stearoyl-[acp]  (cytosol)
   Genes: G_PHVUL.L001386 [PHVUL.L001386]

105. ESTRADIOL-17-BETA-DEHYDROGENASE-RXN-CPD-352/NADP//ESTRONE/NADPH/PROTON.35.
   NADP+ + 17beta-estradiol <=> H+ + NADPH + estrone  (cytosol)
   Genes: G_PHVUL.002G285200 [PHVUL.002G285200] or G_PHVUL.002G285000 [PHVUL.002G285000] or G_PHVUL.002G285100 [PHVUL.002G285100]

106. ESTRADIOL-17-BETA-DEHYDROGENASE-RXN-CPD-352/NAD//ESTRONE/NADH/PROTON.33.
   NAD+ + 17beta-estradiol <=> H+ + NADH + estrone  (cytosol)
   Genes: G_PHVUL.002G285200 [PHVUL.002G285200] or G_PHVUL.002G285000 [PHVUL.002G285000] or G_PHVUL.002G285100 [PHVUL.002G285100]

107. NUCLEOTIDE-PYROPHOSPHATASE-RXN-UTP/WATER//UMP/PPI/PROTON.26.
   H2O + UTP <=> H+ + diphosphate + UMP  (cytosol)
   Genes: G_PHVUL.003G210800 [PHVUL.003G210800] or G_PHVUL.011G014800 [PHVUL.011G014800] or G_PHVUL.004G176900 [PHVUL.004G176900] or G_PHVUL.007G236950 [PHVUL.007G236950] or G_PHVUL.002G303900 [PHVUL.002G303900]

108. 5-NUCLEOTID-RXN-UMP/WATER//URIDINE/Pi.22. (_5-NUCLEOTID-RXN-UMP/WATER//URIDINE/Pi.22.)
   H2O + UMP => phosphate + uridine  (cytosol)
   Genes: G_PHVUL.010G137700 [PHVUL.010G137700] or G_PHVUL.003G059600 [PHVUL.003G059600] or G_PHVUL.003G152500 [PHVUL.003G152500] or G_PHVUL.003G122300 [PHVUL.003G122300] or G_PHVUL.009G220400 [PHVUL.009G220400] or G_PHVUL.009G231200 [PHVUL.009G231200] or G_PHVUL.009G058000 [PHVUL.009G058000] or G_PHVUL.005G157500 [PHVUL.005G157500] or G_PHVUL.008G089100 [PHVUL.008G089100] or G_PHVUL.007G056000 [PHVUL.007G056000] or G_PHVUL.007G137100 [PHVUL.007G137100] or G_PHVUL.002G045800 [PHVUL.002G045800]

109. RXNQT-4150, EC 3.1.3.5
   H2O + UMP => phosphate + uridine  (cytosol)
   Genes: G_PHVUL.002G045800 [PHVUL.002G045800] or G_PHVUL.007G137100 [PHVUL.007G137100] or G_PHVUL.007G056000 [PHVUL.007G056000] or G_PHVUL.008G089100 [PHVUL.008G089100] or G_PHVUL.005G157500 [PHVUL.005G157500] or G_PHVUL.009G058000 [PHVUL.009G058000] or G_PHVUL.009G231200 [PHVUL.009G231200] or G_PHVUL.009G220400 [PHVUL.009G220400] or G_PHVUL.003G122300 [PHVUL.003G122300] or G_PHVUL.003G152500 [PHVUL.003G152500] or G_PHVUL.003G059600 [PHVUL.003G059600] or G_PHVUL.010G137700 [PHVUL.010G137700]